Bacteroides finegoldii DSM 17565 (cgj-tang/MAMBO_MCMC_run), a genome-scale metabolic model of Bacteroides finegoldii DSM 17565: subsystems with one or two reactions
The model file names no subsystems; reactions are grouped by the subsystem or pathway that their identifiers have in BiGG, VMH, KEGG or MetaCyc, so a group may be only a fragment of its pathway.

Aminobenzoate degradation
1. 4-Nitrophenyl phosphate phosphohydrolase (4NTPPH2), EC 3.1.3.1, 3.1.3.2, 3.1.3.41
   4-nitrophenyl phosphate(2-) + H2O → H+ + phosphate + 4-Hydroxynitrobenzene, p-Nitrophenol  (cytosol)
   Genes: 0000000.0.peg.2671 [g15] or 0000000.0.peg.4154 [g16] or (0000000.0.peg.698 [g17] and 0000000.0.peg.699 [g18])

Murein Recycling
1. N-acetylglucosamine kinase (ACGAMK), EC 2.7.1.59
   N-acetyl-D-glucosamine + ATP → N-acetyl-D-glucosamine 6-phosphate(2-) + ADP + H+  (cytosol)

Energy Production and Conversion
1. pyruvatethiamin diphosphate acetaldehydetransferase (ACLS_a), EC 2.2.1.6
   H+ + pyruvate + Thiamine diphosphate → CO2 + Hydroxy ethyl Thiamin diphosphate  (cytosol)
   Genes: 483215.6.peg.1550 [g31] and 483215.6.peg.1551 [g32]

Amino Acid Metabolism
1. 2-Acetolactate pyruvate-lyase (carboxylating) (ACLS_b), EC 2.2.1.6
   (S)-2-Acetolactate + Thiamine diphosphate ⇌ Hydroxy ethyl Thiamin diphosphate + pyruvate  (cytosol)
   Genes: 483215.6.peg.1550 [g31] and 483215.6.peg.1551 [g32]
2. ornithine transacetylase (ORNTAC), EC 2.3.1.35
   N(2)-acetyl-L-ornithine + L-glutamate(1-) ⇌ N-acetyl-L-glutamate(2-) + Ornithine  (cytosol)
   Genes: 483215.6.peg.3217 [g475]

UREA CYCLE
1. Acetylornithine deacetylase, reversible (ACODAr), EC 3.5.1.14, 3.5.1.16
   N(2)-acetyl-L-ornithine + H2O ⇌ acetate + Ornithine  (cytosol)
   Genes: 0000000.0.peg.3217 [g38]

Selenoamino acid metabolism
1. adenylyl-selenate kinase (ADSELK), EC 2.7.1.25
   Adenylylselenate + ATP → 3'-Phosphoadenylylselenate + ADP + H+  (cytosol)
   Genes: 483215.6.peg.2239 [g51]

Phosphonate and phosphinate metabolism
1. 2 aminoethylphosphonate pyruvate transaminase (AEPPT), EC 2.6.1.37
   2-Aminoethylphosphonate + pyruvate → L-alanine + Phosphonoacetaldehyde  (cytosol)
   Genes: 0000000.0.peg.2848 [g54]

Aminosugars metabolism
1. Hexosaminidase (AHEXASE3), EC 3.2.1.52
   N,N-diacetylchitobiose + H2O ⇌ 2 N-acetyl-D-glucosamine  (cytosol)
   Genes: 0000000.0.peg.1700 [g61] or (0000000.0.peg.2282 [g62] and 0000000.0.peg.2283 [g63]) or (0000000.0.peg.3069 [g64] and 0000000.0.peg.3350 [g65]) or 0000000.0.peg.532 [g66]
2. UDP-N-acetylglucosamine 4-epimerase (UAG4E), EC 5.1.3.7
   UDP-N-acetyl-alpha-D-glucosamine(2-) ⇌ UDP-N-acetyl-D-galactosamine(2-)  (cytosol)
   Genes: 0000000.0.peg.1794 [g629] or 0000000.0.peg.1811 [g630] or 0000000.0.peg.2793 [g631] or 0000000.0.peg.3155 [g632]

Thiamine metabolism
1. 4-amino-5-hydroxymethyl-2-methylpyrimidine synthetase (AHMMPS)
   5-amino-1-(5-phospho-D-ribosyl)imidazole + H2O → 4-Amino-5-hydroxymethyl-2-methylpyrimidine + glycolaldehyde + 0.5 O2 + phosphate  (cytosol)
   Genes: 0000000.0.peg.2691 [g67]
2. Thiamin pyrophosphokinase (EC 2.7.6.2) (TMDPK), EC 4.2.3.1
   ATP + Thiamin → AMP + H+ + Thiamine diphosphate  (cytosol)
   Genes: 0000000.0.peg.3421 [g612]

Redox Metabolism
1. aldehyde dehydrogenase (formaldehyde, NAD) (ALDD1), EC 1.2.1.46
   formaldehyde + H2O + NAD+ → Formate + 2 H+ + NADH  (cytosol)
2. cytochrome oxidase bd (menaquinol-8: 2 protons) (CYTBD2), EC 1.10.3.12
   2 H+ [cytosol] + Menaquinol 8 [cytosol] + 0.5 O2 [cytosol] → H2O [cytosol] + 2 H+ [extracellular] + Menaquinone 8 [cytosol]
   Genes: (0000000.0.peg.2325 [g180] and 0000000.0.peg.2326 [g181]) or 0000000.0.peg.4 [g182]

Phenylalanine, tyrosine and tryptophan biosynthesis
1. anthranilate synthase 2 (ANS2), EC 4.1.3.27
   chorismate + Ammonium → anthranilate + H2O + H+ + pyruvate  (cytosol)
   Genes: 483215.6.peg.1714 [g88] and 483215.6.peg.1715 [g89]
2. phosphoribosylanthranilate isomerase (PRAI), EC 5.3.1.24
   N-(5-Phospho-D-ribosyl)anthranilate ⇌ 1-(2-Carboxyphenylamino)-1-deoxy-D-ribulose 5-phosphate  (cytosol)
   Genes: 483215.6.peg.1711 [g535]

Plant polysaccharide degradation
1. arabinotriose arabinosidase (ARABASE3e), EC 3.2.1.55
   Arabinotriose + 2 H2O → 3 L-arabinose  (extracellular)
   Genes: 0000000.0.peg.2211 [g95] or 0000000.0.peg.2221 [g96] or 0000000.0.peg.2830 [g97]
2. a-galactosidase (stachyose) (STYSGH), EC 3.2.1.22
   H2O + Stachyose ⇌ D-Galactose + Raffinose  (cytosol)
   Genes: 0000000.0.peg.125 [g279] or 0000000.0.peg.3512 [g280]

Urea cycle/amino group metabolism
1. arginase (ARGN), EC 3.5.3.1
   L-argininium(1+) + H2O → Ornithine + Urea  (cytosol)
   Genes: 0000000.0.peg.1197 [g100]

Respiration
1. ATP synthase (four protons for one ATP) (ATPS4), EC 3.6.3.14
   ADP [cytosol] + 4 H+ [extracellular] + phosphate [cytosol] → ATP [cytosol] + H2O [cytosol] + 3 H+ [cytosol]
   Genes: 0000000.0.peg.2744 [g123] and 0000000.0.peg.2745 [g124] and 0000000.0.peg.2747 [g125] and 0000000.0.peg.2748 [g126] and 0000000.0.peg.2749 [g127] and 0000000.0.peg.2750 [g128] and 0000000.0.peg.2751 [g129] and 0000000.0.peg.2752 [g130] and 0000000.0.peg.2753 [g131]
2. hydrogen:ferredoxin oxidoreductase (HYD4), EC 1.12.7.2
   Reduced ferredoxin → Oxidized ferredoxin + Hydrogen  (cytosol)

Nitrogen metabolism
1. carbamate hydro-lyase (CBMTHL2), EC 4.2.1.104
   Carbamate + 2 H+ ⇌ CO2 + Ammonium  (cytosol)
2. carboxylic acid dissociation (H2CO3D), EC 4.2.1.1
   CO2 + H2O ⇌ H+ + Bicarbonate  (cytosol)
   Genes: 0000000.0.peg.3380 [g323]

Alternate Carbon and Nitrogen source, Amines and Polyamines Metabolism
1. Choline sulfate sulfohydrolase (CHOLSH), EC 3.1.6.6
   Choline sulfate + H2O → Choline + H+ + sulfate  (cytosol)
   Genes: 0000000.0.peg.3122 [g163]

Porphyrin and chlorophyll metabolism
1. cob(I)yrinic acid a,c-diamide adenosyltransferase (CYRDAAT), EC 2.5.1.17
   ATP + Cob(I)yrinate a,c diamide + H+ → Adenosyl cobyrinate diamide + triphosphate(5-)  (cytosol)
   Genes: 0000000.0.peg.2919 [g154]
2. ferroxidase (FERO), EC 1.16.3.1
   4 Fe2+ + 4 H+ + O2 → 4 Fe3+ + 2 H2O  (cytosol)
   Genes: 0000000.0.peg.2354 [g259]

Pyrimidine metabolism
1. dCMP deaminase (DCMPDA), EC 3.5.4.12
   dCMP + H2O + H+ ⇌ dUMP + Ammonium  (cytosol)
   Genes: 0000000.0.peg.3574 [g195]
2. Uridine kinase (ITP:Uridine) (URIK3), EC 3.2.1.18
   ITP(3-) + Uridine → H+ + IDP(3-) + UMP  (cytosol)
   Genes: 0000000.0.peg.2494 [g184] or 0000000.0.peg.3324 [g185]

Glyoxylate and dicarboxylate metabolism
1. 2-dehydro-3-deoxy-phosphogluconate aldolase (DDPGA), EC 4.1.2.14
   4-hydroxy-2-oxoglutarate(2-) ⇌ glyoxylate + pyruvate  (cytosol)
   Genes: 0000000.0.peg.1682 [g198]

Folate biosynthesis
1. dihydroneopterin aldolase (DHNPA), EC 4.1.2.25
   Dihydroneopterin → 2-Amino-4-hydroxy-6-hydroxymethyl-7,8-dihydropteridine + glycolaldehyde  (cytosol)
   Genes: 0000000.0.peg.1625 [g207]
2. dihydropteroate synthase (DHPS), EC 2.5.1.15
   2-Amino-4-hydroxy-6-hydroxymethyl-7,8-dihydropteridine + 4-Aminobenzoate → Dihydropteroate + H2O  (cytosol)
   Genes: 0000000.0.peg.2834 [g213]

Riboflavin metabolism
1. GTP cyclohydrolase II (GTPCII), EC 3.5.4.25
   GTP + 3 H2O → 2,5-Diamino-6-hydroxy-4-(5-phosphoribosylamino)-pyrimidine + Formate + 2 H+ + Diphosphate  (cytosol)
   Genes: 0000000.0.peg.3437 [g193]
2. diaminohydroxyphosphoribosylaminopyrimidine deaminase (DHPPDA), EC 3.5.4.26
   2,5-Diamino-6-hydroxy-4-(5-phosphoribosylamino)-pyrimidine + H2O + H+ → 5-Amino-6-(5-phosphoribosylamino)uracil + Ammonium  (cytosol)
   Genes: 0000000.0.peg.2651 [g94]

Fatty Acid Degradation
1. fatty-acid--CoA ligase (tetradecanoate) (FACOAL140), EC 6.2.1.3
   ATP + CoA + tetradecanoate (n-C14:0) ⇌ AMP + Diphosphate + Tetradecanoyl-CoA (n-C14:0CoA)  (cytosol)
   Genes: 0000000.0.peg.1630 [g242] or 0000000.0.peg.2310 [g243] or 0000000.0.peg.2727 [g244] or 0000000.0.peg.2880 [g245] or 0000000.0.peg.3218 [g246]

Galactose metabolism
1. Raffinose galactohydrolase (RAFGH), EC 3.2.1.22
   H2O + Raffinose → D-Galactose + Sucrose  (cytosol)
   Genes: 0000000.0.peg.125 [g279] or 0000000.0.peg.3512 [g280]
2. galactokinase (GALK), EC 2.7.1.6
   ATP + D-Galactose → ADP + (2R,3R,4S,5R,6R)-3,4,5-trihydroxy-6-(hydroxymethyl)oxan-2-yl phosphate + H+  (cytosol)
   Genes: 0000000.0.peg.2224 [g276]

Purine synthesis
1. phosphoribosylglycinamide synthetase (PRAGS), EC 6.3.4.13
   ATP + Glycine + 5-Phospho-beta-D-ribosylamine → ADP + N1-(5-Phospho-D-ribosyl)glycinamide + H+ + phosphate  (cytosol)
   Genes: 483215.6.peg.3483 [g534]
2. phosphoribosylglycinamide formyltransferase, irreversible (GARFTi), EC 2.1.2.2
   10-Formyltetrahydrofolate + N1-(5-Phospho-D-ribosyl)glycinamide → N2-Formyl-N1-(5-phospho-D-ribosyl)glycinamide + H+ + 5,6,7,8-Tetrahydrofolate  (cytosol)
   Genes: 483215.6.peg.2743 [g284] or 483215.6.peg.3133 [g285]

Glycine, serine and threonine metabolism
1. glycine-cleavage complex (GCCa), EC 1.4.4.2
   Glycine + H+ + Lipoylprotein → S-Aminomethyldihydrolipoylprotein + CO2  (cytosol)
   Genes: 0000000.0.peg.2056 [g287]

One carbon pool by folate
1. glycine cleavage complex (GCCb), EC 2.1.2.10
   S-Aminomethyldihydrolipoylprotein + 5,6,7,8-Tetrahydrofolate → Dihydrolipolprotein + 5,10-Methylenetetrahydrofolate + Ammonium  (cytosol)
   Genes: 0000000.0.peg.3046 [g288] and 0000000.0.peg.3329 [g289]

Peptidoglycan biosynthesis
1. glutamine synthetase (uaagmda) (GLNSP3), EC 6.3.1.2
   ATP + Ammonium + Undecaprenyl-diphospho-N-acetylmuramoyl-(N-acetylglucosamine)-L-ala-D-glu-meso-2,6-diaminopimeloyl-D-ala-D-ala → ADP + H+ + phosphate + Undecaprenyl-diphospho-N-acetylmuramoyl-(N-acetylglucosamine)-L-alanyl-D-glutaminyl-meso-2,6-diaminopimeloyl-D-alanyl-D-alanine  (cytosol)
   Genes: 0000000.0.peg.2813 [g299]

Alternate Carbon and Nitrogen source, Dipeptide Metabolism
1. hydrolysis of glycylphenylalanine (GLYPHEHYc), EC 3.4.11.2, 3.4.13
   Glycylphenylalanine + H2O ⇌ Glycine + L-phenylalanine  (cytosol)
   Genes: 0000000.0.peg.1365 [g74] or 0000000.0.peg.1825 [g75] or 0000000.0.peg.191 [g76] or 0000000.0.peg.3064 [g77]

Amino acids and related molecules
1. Histidinol-phosphate aminotransferase (EC 2.6.1.9) (HSTPTr)
   2-Oxoglutarate + L-Histidinol phosphate ⇌ L-glutamate(1-) + 3-(Imidazol-4-yl)-2-oxopropyl phosphate  (cytosol)
   Genes: 483215.6.peg.2502 [g348]

Channel-type facilitator
1. potassium proton antiporter (Kt3r)
   H+ [extracellular] + potassium [cytosol] ⇌ H+ [cytosol] + potassium [extracellular]
   Genes: (0000000.0.peg.1074 [g367] and 0000000.0.peg.1075 [g368]) or (0000000.0.peg.1341 [g369] and 0000000.0.peg.1342 [g370]) or (0000000.0.peg.2996 [g371] and 0000000.0.peg.2997 [g372]) or 0000000.0.peg.3738 [g373]

Phenylalanine metabolism
1. L-arogenate:2-oxoglutarate aminotransferase (LARGNAT), EC 2.6.1.57
   L-Arogenate + Oxaloacetate ⇌ L-aspartate(1-) + Prephenate  (cytosol)
   Genes: 483215.6.peg.723 [g121]

Methylglyoxal Metabolism
1. methylglyoxal synthase (MGSA), EC 4.2.3.3
   Dihydroxyacetone phosphate → methylglyoxal + phosphate  (cytosol)
   Genes: 0000000.0.peg.1198 [g418] or 0000000.0.peg.1626 [g419]
2. lactoylglutathione lyase (LGTHL), EC 4.4.1.5
   Reduced glutathione + methylglyoxal → (R)-S-lactoylglutathionate(1-)  (cytosol)
   Genes: 0000000.0.peg.4052 [g390]

Tyrosine metabolism
1. Arogenate dehydrogenase (NAD+) (L_AROND), EC 1.3.1.43
   L-Arogenate + NAD+ ⇌ CO2 + NADH + L-tyrosine  (cytosol)
   Genes: 483215.6.peg.725 [g394]

Anaplerotic Reactions
1. malic enzyme (NADP) (ME2), EC 1.1.1.40
   (S)-malate(2-) + NADP+ → CO2 + NADPH + pyruvate  (cytosol)
   Genes: 0000000.0.peg.1410 [g409]

Propanoate metabolism
1. Methylmalonyl-CoA mutase (MMM2r), EC 5.4.99.2
   Succinyl-CoA ⇌ (R)-methylmalonyl-CoA(5-)  (cytosol)
   Genes: 0000000.0.peg.1571 [g427] and 0000000.0.peg.1572 [g428]

Oxidoreduction of electron transfer metabolites
1. NADH dehydrogenase (ubiquinone-8 & 3.5 protons) (NADH6), EC 1.6.5.3
   4.5 H+ [cytosol] + NADH [cytosol] + Ubiquinone-8 [cytosol] → 3.5 H+ [extracellular] + NAD+ [cytosol] + Ubiquinol-8 [cytosol]
   Genes: 0000000.0.peg.1344 [g437] and 0000000.0.peg.1345 [g438] and 0000000.0.peg.1346 [g439] and 0000000.0.peg.1347 [g440] and 0000000.0.peg.1348 [g441] and 0000000.0.peg.1349 [g442] and 0000000.0.peg.1350 [g443] and 0000000.0.peg.1351 [g444] and 0000000.0.peg.1352 [g445] and 0000000.0.peg.1353 [g446]

Nucleotides and nucleic acids
1. NAD kinase (dTTP) (NADK2), EC 2.7.1.23
   dTTP + NAD+ → dTDP + H+ + NADP+  (cytosol)
   Genes: 0000000.0.peg.740 [g447]

Nicotinate and nicotinamide metabolism
1. NAPRTase (NAPRT), EC 6.3.4.21
   H+ + Nicotinate + 5-Phospho-alpha-D-ribose 1-diphosphate → Nicotinate D-ribonucleotide + Diphosphate  (cytosol)
   Genes: 0000000.0.peg.1392 [g449]

Purine metabolism
1. nucleoside-diphosphate kinase (ATP:IDP) (NDPK9), EC 2.7.4.6
   ATP + IDP(3-) ⇌ ADP + ITP(3-)  (cytosol)
   Genes: 0000000.0.peg.732 [g453]

Vitamin B2 metabolism
1. 5-nucleotidase (dTMP) (NTD5_a), EC 3.1.3.35, 3.1.3.5, 3.1.3.89
   H2O + NMN → phosphate + N-Ribosylnicotinamide  (cytosol)
   Genes: 0000000.0.peg.2302 [g3] or (0000000.0.peg.3348 [g458] and 0000000.0.peg.3349 [g459])

Pyrimidine synthesis
1. Orotidine-5'-phosphate pyrophosphate phosphoribosyltransferase (OROTPT), EC 2.4.2.10
   Orotate + 5-Phospho-alpha-D-ribose 1-diphosphate → Orotidine 5'-phosphate + Diphosphate  (cytosol)
   Genes: 483215.6.peg.2648 [g476]
2. uridine kinase (dTTP:Uridine) (URIK9), EC 2.7.1.48
   dTTP + Uridine → dTDP + H+ + UMP  (cytosol)

aminophosphonate metabolism
1. phosphonoacetaldehyde hydrolase (PACTH), EC 3.11.1.1
   H2O + Phosphonoacetaldehyde → acetaldehyde + phosphate  (cytosol)
   Genes: 0000000.0.peg.2849 [g478]

TCA cycle
1. pyruvate carboxylase (PC), EC 6.4.1.1
   ATP + Bicarbonate + pyruvate → ADP + H+ + Oxaloacetate + phosphate  (cytosol)
   Genes: 0000000.0.peg.3755 [g22]

Gluconeogenesis
1. pyruvate dehydrogenase (lipoamide) (PDHa), EC 1.2.4.1
   H+ + lipoamide + pyruvate → S-Acetyldihydrolipoamide + CO2  (cytosol)
2. pyruvate dehydrogenase (dihydrolipoamide) reversible (PDHbr), EC 2.3.1.12
   S-Acetyldihydrolipoamide + CoA ⇌ Acetyl-CoA + dihydrolipoamide  (cytosol)

Central Metabolism
1. Pyruvate,phosphate dikinase. (PPDK), EC 2.7.9.1
   ATP + phosphate + pyruvate → AMP + H+ + Phosphoenolpyruvate + Diphosphate  (cytosol)
   Genes: 0000000.0.peg.1852 [g531]

CoA Biosynthesis
1. phosphopantothenate-cysteine ligase (PPNCL3), EC 3.1.3.4
   D-4'-Phosphopantothenate + ATP + L-cysteine → N-((R)-4-Phosphopantothenoyl)-L-cysteine + AMP + H+ + Diphosphate  (cytosol)
   Genes: 0000000.0.peg.228 [g529]

ATP-driven transport
1. raffinose transport via ABC system (import) (RAFFabc)
   ATP [cytosol] + H2O [cytosol] + Raffinose [extracellular] → ADP [cytosol] + H+ [cytosol] + phosphate [cytosol] + Raffinose [cytosol]

Nucleotides
1. sulfate adenylyltransferase (SADT), EC 2.7.7.4
   ATP + H+ + sulfate → 5'-adenylyl sulfate(2-) + Diphosphate  (cytosol)
   Genes: 0000000.0.peg.2240 [g574] and 0000000.0.peg.2241 [g575]

ROS Detoxification
1. superoxide dismutase (SPODM), EC 1.15.1.1
   2 H+ + 2 superoxide → Hydrogen peroxide + O2  (cytosol)
   Genes: 0000000.0.peg.2695 [g588]

Cell wall
1. teichuronic acid n=45 unlinked GalNAc-GlcA repeated (TEICH45)
   45 UDP-N-acetyl-D-galactosamine(2-) + 45 UDP-D-glucuronate ⇌ 45 H+ + teichuronic acid (GlcA + GalNac, 45 repeating unit) + 45 UDP + 45 UMP  (cytosol)
   Genes: 0000000.0.peg.3151 [g599]

Cofactor and Prosthetic Group Metabolism
1. hydrogen peroxide reductase (thioredoxin) (THIORDXi), EC 1.11.1.7
   Hydrogen peroxide + Reduced thioredoxin → 2 H2O + Oxidized thioredoxin  (cytosol)
   Genes: (0000000.0.peg.1393 [g600] and 0000000.0.peg.3907 [g601]) or 0000000.0.peg.2517 [g602]

Sulfur metabolism
1. Thioredoxin reductase (EC 1.8.1.9) (TRDRr)
   H+ + NADPH + Oxidized thioredoxin ⇌ NADP+ + Reduced thioredoxin  (cytosol)
   Genes: 0000000.0.peg.3636 [g620]

Tryptophan metabolism
1. (1S,2R)-1-C-(indol-3-yl)glycerol 3-phosphate (TRPS3r), EC 4.2.1.20
   C-(3-Indolyl)-glycerol 3-phosphate ⇌ Glyceraldehyde 3-phosphate + Indole  (cytosol)
   Genes: 483215.6.peg.1710 [g622] and 483215.6.peg.1716 [g623]
2. Tryptophan synthase (indole), reversible (TRPS2r), EC 4.2.1.20
   Indole + L-serine ⇌ H2O + L-tryptophan  (cytosol)
   Genes: 483215.6.peg.1710 [g622] and 483215.6.peg.1716 [g623]

Ubiquinone Biosynthesis
1. URFGTT, EC 2.1.1.-
   2-Octaprenyl-6-methoxy-1,4-benzoquinone + S-Adenosyl-L-methionine → 2-Octaprenyl-3-methyl-6-methoxy-1,4-benzoquinone + S-Adenosyl-L-homocysteine + H+  (cytosol)
   Genes: 0000000.0.peg.1059 [g83] or 0000000.0.peg.3828 [g84]